SRR9206178.asm1 (Gibbons-Lab/2021_microbiome_course_data): genome-scale metabolic model of an organism or community that the file does not name
File SRR9206178.asm1.xml.gz in the GitHub repository Gibbons-Lab/2021_microbiome_course_data.
Description: This model was built with CarveMe version 1.5.1

The model has 2378 reactions, 1448 metabolites and 735 genes. Metabolites by compartment: cytosol 975, periplasm 253, extracellular space 220.
The model file names no subsystems; reactions are grouped by the subsystem or pathway that their identifiers have in BiGG, VMH, KEGG or MetaCyc, so a group may be only a fragment of its pathway.

Subsystems (reactions, genes):
- Exchange and demand reactions: 216, 0
- Transport, Inner Membrane: 189, 78
- Transport: 131, 86
- Nucleotide Salvage Pathway: 128, 65
- Cofactor and Prosthetic Group Biosynthesis: 128, 113
- Alternate Carbon Metabolism: 121, 103
- Glycerophospholipid metabolism: 98, 12
- PHAs Metabolism: 95, 4
- Transport, Outer Membrane Porin: 77, 4
- Reactions with no subsystem: 47, 34
- Inorganic Ion Transport and Metabolism: 47, 53
- Cell Envelope Biosynthesis: 44, 32
- Nucleotide Metabolism: 40, 16
- Transport, extracellular: 38, 29
- Murein Recycling: 35, 17
- Amino Acid Metabolism: 33, 23
- Glycolysis / Gluconeogenesis: 29, 45
- Membrane Lipid Metabolism: 28, 15
- Purine and Pyrimidine Biosynthesis: 28, 32
- Oxidative Phosphorylation: 27, 38
- Arginine and proline metabolism: 26, 19
- Methionine Metabolism: 26, 18
- Transport, Outer Membrane: 25, 10
- Valine, leucine, and isoleucine metabolism: 22, 19
- Cofactor and Prosthetic Group Metabolism: 22, 26
- Fatty Acid Metabolism: 21, 11
- Tyrosine, Tryptophan, and Phenylalanine Metabolism: 20, 25
- Pyrimidine metabolism: 20, 8
- Pyruvate metabolism: 19, 27
- Histidine metabolism: 18, 17
- Amino acids and related molecules: 17, 12
- Folate Metabolism: 17, 19
- Transport, solvent extrusion: 17, 8
- Threonine and Lysine Metabolism: 17, 23
- Cysteine Metabolism: 16, 24
- Butanoate metabolism: 16, 17
- Citric Acid Cycle: 16, 21
- Pentose phosphate pathway: 15, 19
- Glycine and Serine Metabolism: 14, 18
- Murein Biosynthesis: 12, 10
- Nitrogen metabolism: 11, 9
- Xenobiotic tolerance: 11, 3
- Lipid Metabolism: 10, 5
- Purine metabolism: 10, 7
- ATP-driven transport: 10, 5
- Valine, leucine and isoleucine degradation: 10, 11
- Alanine and Aspartate Metabolism: 9, 14
- Glutamate metabolism: 9, 13
- Methylglyoxal Metabolism: 8, 13
- Energy Production and Conversion: 8, 7
- Lysine metabolism: 8, 3
- Iron uptake and metabolism: 8, 2
- Polyprenyl Metabolism: 8, 4
- Metabolite Repair: 8, 2
- Nucleotides and nucleic acids: 7, 4
- Fructose and mannose metabolism: 7, 7
- Lysine biosynthesis: 7, 5
- Secondary transporters: 7, 7
- Vitamins and Cofactor Biosynthesis: 7, 6
- Nucleotides: 7, 6
- Glycine, serine and threonine metabolism: 7, 10
- Fatty acid activation: 7, 7
- Mannan Metabolism: 7, 1
- Central Metabolism: 6, 7
- Transport, ABC system: 6, 7
- Carbohydrate Metabolism: 6, 3
- Selenoamino acid metabolism: 6, 6
- Carbohydrates and related molecules: 6, 5
- Folate biosynthesis: 6, 4
- NAD Metabolism: 6, 7
- Lipids: 5, 6
- Fatty Acid Degradation: 5, 8
- Propanoate metabolism: 5, 6
- TCA cycle: 5, 9
- Redox Metabolism: 5, 5
- Aromatic Compound degradation: 5, 1
- Galactose metabolism: 5, 4
- Alginate biosynthesis: 4, 2
- Starch and sucrose metabolism: 4, 6
- Heavy Metal Tolerance: 4, 2
- Glyoxylate and dicarboxylate metabolism: 4, 5
- Glyoxylate Metabolism: 4, 3
- Fatty acid synthesis: 4, 7
- Terpenoid backbone biosynthesis: 4, 3
- Xylan Metabolism: 4, 2
- Anaplerotic Reactions: 4, 4
- Riboflavin metabolism: 3, 4
- Thiamine metabolism: 3, 2
- Phenylalanine, tyrosine and tryptophan biosynthesis: 3, 4
- Nicotinate and nicotinamide metabolism: 3, 2
- Transport of unknown mechanism: 3, 0
- Membrane bioenergetics: 3, 4
- One carbon pool by folate: 3, 4
- Pyrimidine catabolism: 3, 3
- Pantothenate and CoA biosynthesis: 2, 2
- Ubiquinone and other terpenoid-quinone biosynthesis: 2, 2
- Pentose and glucuronate interconversions: 2, 4
- aminophosphonate metabolism: 2, 4
- Phosphonate and phosphinate metabolism: 2, 2
- Coenzymes and prosthetic groups: 2, 2
- Purine metabolism (De novo): 2, 2
- beta-Alanine metabolism: 2, 2
- Sulfur metabolism: 2, 2
- ROS Detoxification: 2, 2
- Oxidoreduction of electron transfer metabolites: 2, 1
- Glucan Metabolism: 2, 2
- Calvin cycle/Pentose phosphate pathway: 2, 1
- Glutathione metabolism: 2, 3
- Nitrite metabolism: 2, 2
- Stickland Reaction: 2, 2
- Channel-type facilitator: 2, 5
- Respiratory chain: 2, 7
- Cell Wall/Membrane/Envelope Metabolism: 2, 2
- Biomass and maintenance functions: 2, 2
- Gluconeogenesis: 2, 1
- Inorganic polyphosphates metabolism: 2, 1
- Vitamin B6 metabolism: 2, 2
- Aminosugar metabolism: 2, 7
- 1 2 Propanediol Catabolism: 1, 0
- Alternate Carbon: 1, 1
- Amino acid metabolism: Valine, Leucine and Isoleucine biosynthesis: 1, 2
- Alternate Carbon, Butanediol Metabolism: 1, 2
- Vitamins & Cofactor Biosynthesis: 1, 1
- Amino acid metabolism: Cysteine and Methionine metabolism: 1, 1
- IMP Biosynthesis: 1, 2
- Glycerolipid metabolism: 1, 5
- Ubiquinone Biosynthesis: 1, 1
- ARG transport: 1, 1
- Alanine, aspartate and glutamate metabolism: 1, 1
- Cell Envelope Biosynthesis, Cellulose Metabolism: 1, 1
- Alternate Carbon and Nitrogen source, Nucleotide Metabolism: 1, 0
- Other Amino Acid Metabolism: 1, 1
- Other function: 1, 1
- Alternate Carbon and Nitrogen source, Amines and Polyamines Metabolism: 1, 1
- Alternate Carbon and Nitrogen source, D Amino acids Metabolism: 1, 0
- Pyrimidine Biosynthesis: 1, 1
- Alternate Carbon, Ascorbate and Aldarate Metabolism: 1, 0
- Methionine Salvage: 1, 0
- Energy Metabolism: 1, 2
- Cholesterol metabolism: 1, 3
- Vitamin B12 and protoheme metabolism: 1, 1
- Putative Transporters: 1, 1
- Photorespiration/Glyoxylate Degredation: 1, 1
- Teichoic acid biosynthesis: 1, 1
- Sulfite metabolism: 1, 0
- Citrate cycle (TCA cycle): 1, 1
- Fatty acid elongation: 1, 5
- Laminarine Metabolism: 1, 2
- Membrane Metabolism: 1, 3
- Photosynthesis: 1, 1
- Cofactor and Prosthetic Group Biosynthesis, Terpenoid backbone biosynthesis: 1, 1
- Inositol phosphate metabolism: 1, 1
- Cofactor biosynthesis: Folate biosynthesis: 1, 2
- Other: 1, 0
- Porphyrin and chlorophyll metabolism: 1, 1
- Aromatic Compounds Degradation, Phenylacetyl CoA Catabolom: 1, 0
- CoA Biosynthesis: 1, 1
- Translation: 1, 2
- Pyridoxine Metabolism: 1, 1
- Raffinose Metabolism: 1, 1
- Alternate Carbon source: 1, 1
- Glycogen and sucrose metabolism: 1, 1
- FUM transport: 1, 1
- Thiamin Biosynthesis: 1, 1
- Tryptophan metabolism: 1, 2

Biomass reaction Biomass reaction: 0.000223 10-Formyltetrahydrofolate + 0.513689 L-Alanine + 0.000223 S-Adenosyl-L-methionine + 0.295792 L-Arginine + 0.241055 L-Asparagine + 0.241055 L-Aspartate + 54.1248 ATP + 0.005205 Calcium + 0.005205 Chloride + 0.000576 Coenzyme A + 0.0001 Co2+ + 0.133508 CTP + 0.000709 Copper + 0.09158 L-Cysteine + 0.026166 DATP + 0.027017 DCTP + 0.027017 DGTP + 0.026166 DTTP + 0.000223 Flavin adenine dinucleotide oxidized + 0.006715 Fe2+ + 0.007808 Iron (Fe3+) + 0.26316 L-Glutamine + 0.26316 L-Glutamate + 0.612638 Glycine + 0.215096 GTP + 48.6015 H2O + 0.094738 L-Histidine + 0.290529 L-Isoleucine + 0.195193 Potassium + 0.450531 L-Leucine + 0.343161 L-Lysine + 0.153686 L-Methionine + 0.008675 Magnesium + 0.000223 5,10-Methylenetetrahydrofolate + 0.000691 Manganese + 0.0001 Menaquinol 8 + 0.001831 Nicotinamide adenine dinucleotide + 0.000447 Nicotinamide adenine dinucleotide phosphate + 0.185265 L-Phenylalanine + 0.221055 L-Proline + 0.000223 Pyridoxal 5'-phosphate + 0.000223 Riboflavin C17H20N4O6 + 0.215792 L-Serine + 0.004338 Sulfate + 0.000223 5,6,7,8-Tetrahydrofolate + 0.000223 Thiamine diphosphate + 0.253687 L-Threonine + 0.056843 L-Tryptophan + 0.137896 L-Tyrosine + 0.1 Undecaprenyl-diphospho-N-acetylmuramoyl-(N-acetylglucosamine)-L-ala-D-glu-meso-2,6-diaminopimeloyl-D-ala-D-ala + 0.144104 UTP + 0.423162 L-Valine + 0.000341 Zinc => 53.95 ADP + 53.95 H+ + 53.9457 Phosphate + 0.773903 Diphosphate